Exchange and demand reactions in Treponema pallidum subsp. pallidum str. Nichols
Subsystem of Treponema pallidum subsp. pallidum str. Nichols SEED model (ModelSEED/ProjectNotebooks), a genome-scale metabolic model of Treponema pallidum subsp. pallidum str. Nichols. It holds 67 reactions.

Boundary reactions, extracellular, both ways: BIOT; L-Methionine S-oxide; Riboflavin; Urea; Thiamin; met-L-ala-L; meso-2,6-Diaminopimelate; L-Isoleucine; Ca2+; H2O; ala-L-glu-L; gly-asp-L; Gly-Cys; Fumarate; Myristic acid; gly-pro-L; PAN; L-Methionine; Sulfate; Succinate; D-Alanine; Thyminose; Gly-Phe; D-Ribose; Uracil; Galactose; L-Valine; Gly-Tyr; L-Tryptophan; D-Methionine; Fe2+; Mn2+; Gly-Met; Mg; ala-L-Thr-L; H+; Zn2+; Gly-Leu; Co2+; Gly-Gln; L-Leucine; Ala-Leu; O2; Cu2+; Glycine; Cd2+; L-Arginine; CO2; Hg2+; L-alanylglycine; K+; L-methionine R-oxide; Ala-His; Glycerol-3-phosphate; Spermidine; ala-L-asp-L; Cl-; Adenosine; gly-glu-L; gly-asn-L; fe3; Folate; Putrescine; Pb; Cys-Gly; Ala-Gln.

Boundary reactions, cytosol, both ways: Biomass.